One subsystem of Hyphomicrobium-nitrativorans (paromita98/RECONSTRUCTION-OF-GENOME-SCALE-METABOLIC-MODEL), a genome-scale metabolic model of Hyphomicrobium nitrativorans: 5 reactions and 4 genes.

1. hydrogen-carbonate:L-glutamine amido-ligase (ADP-forming, carbamate-phosphorylating), EC 6.3.5.5, 2.7.2.9
   H2O + 2 ATP + L-Glutamine + H2CO3 => 2 H+ + 2 ADP + Phosphate + L-Glutamate + Carbamoylphosphate  (cytosol)
   Genes: NC_022997_1_2199695_2200861 and NC_022997_1_2202576_2205911

2. Carbamoyl-phosphate:L-ornithine carbamoyltransferase, EC 2.1.3.3
   Carbamoylphosphate + Ornithine => H+ + Phosphate + Citrulline  (cytosol)

3. L-Citrulline:L-aspartate ligase (AMP-forming), EC 6.3.4.5
   ATP + L-Aspartate + Citrulline => 2 H+ + AMP + PPi + L-Argininosuccinate  (cytosol)
   Genes: NC_022997_1_233030_234202

4. 2-(Nomega-L-arginino)succinate arginine-lyase (fumarate-forming), EC 4.3.2.1
   L-Argininosuccinate <=> Fumarate + L-Arginine  (cytosol)
   Genes: NC_022997_1_471721_473121

5. rxn07456, EC 6.3.5.5, 2.7.2.9
   NH3 + 2 ATP + H2CO3 => 2 H+ + 2 ADP + Phosphate + Carbamoylphosphate  (cytosol)
   Genes: NC_022997_1_2199695_2200861 and NC_022997_1_2202576_2205911

Subsystem: L-arginine biosynthesis IV (archaebacteria)